# De Novo Triacylglycerol Biosynthesis TG(a-21:0/i-18:0/13:0) (SMP0038563, PW039467)

Organism: Homo sapiens
Category: Metabolic

## Summary
A triglyceride (TG, triacylglycerol, TAG, or triacylglyceride) is an ester derived from glycerol and three fatty acids. Triglycerides are the main constituents of body fat in humans and other animals, as well as vegetable fat. They are also present in the blood to enable the bidirectional transference of adipose fat and blood glucose from the liver, and are a major component of human skin oils. (Wikipedia) De novo biosynthesis of triglycerides is also known as the phosphatidic acid pathway, and it is mainly associated with the liver and adipose tissue. All membrane-localized enzymes are coloured dark green in the image. First, dihydroxyacetone phosphate (or glycerone phosphate) from glycolysis is used by the cytosolic enzyme glycerol-3-phosphate dehydrogenase [NAD(+)] to synthesize sn-glycerol 3-phosphate. Second, the mitochondrial outer membrane enzyme glycerol-3-phosphate acyltransferase esterifies an acyl-group to the sn-1 position of sn-glycerol 3-phosphate to form 1-acyl-sn-glycerol 3-phosphate (lysophosphatidic acid or LPA). The next three steps are localized to the endoplasmic reticulum membrane. The enzyme 1-acyl-sn-glycerol-3-phosphate acyltransferase converts LPA into phosphatidic acid (1,2-diacyl-sn-glycerol 3-phosphate) by esterifying an acyl-group to the sn-2 position of the glycerol backbone. Next, magnesium-dependent phosphatidate phosphatase catalyzes the conversion of phosphatidic acid into diacylglycerol. Last, the enzyme diacylglycerol O-acyltransferase synthesizes triacylglycerol from diacylglycerol and a fatty acyl-CoA.

## Steps
1. NADH + Dihydroxyacetone phosphate + Hydrogen Ion => NAD + Glycerol 3-phosphate; catalysed by Glycerol-3-phosphate dehydrogenase [NAD(+)], cytoplasmic (GPD1)
2. Anteisoheneicosanoyl-CoA + Glycerol 3-phosphate => Coenzyme A + LPA(a-21:0/0:0); catalysed by Glycerol-3-phosphate acyltransferase 1, mitochondrial (GPAM)
3. Isooctadecanoyl-CoA + LPA(a-21:0/0:0) => Coenzyme A + PA(a-21:0/i-18:0); catalysed by 1-acyl-sn-glycerol-3-phosphate acyltransferase alpha (AGPAT1)
4. PA(a-21:0/i-18:0) + Water => DG(a-21:0/i-18:0/0:0) + Phosphate; catalysed by Phosphatidate phosphatase LPIN1 (LPIN1)
5. DG(a-21:0/i-18:0/0:0) + Tridecanoyl-CoA => Coenzyme A + TG(a-21:0/i-18:0/13:0); catalysed by Diacylglycerol O-acyltransferase 1 (DGAT1)

## Linked pathways
Glycolysis via Dihydroxyacetone phosphate

## Proteins
Glycerol-3-phosphate acyltransferase 1, mitochondrial (GPAM, Q9HCL2); Glycerol-3-phosphate dehydrogenase [NAD(+)], cytoplasmic (GPD1, P21695); 1-acyl-sn-glycerol-3-phosphate acyltransferase alpha (AGPAT1, Q99943); Diacylglycerol O-acyltransferase 1 (DGAT1, O75907); Phosphatidate phosphatase LPIN1 (LPIN1, Q14693)

## Metabolites
Anteisoheneicosanoyl-CoA; Coenzyme A; DG(a-21:0/i-18:0/0:0); Dihydroxyacetone phosphate; Glycerol 3-phosphate; Hydrogen Ion; Isooctadecanoyl-CoA; LPA(a-21:0/0:0); NAD; NADH; PA(a-21:0/i-18:0); Phosphate; TG(a-21:0/i-18:0/13:0); Tridecanoyl-CoA; Water

## References
PMID 18238778, PMID 21873652, PMID 16214399, PMID 8944226, PMID 24549054, PMID 7772607, PMID 14702039, PMID 17974005